Oxidative Phosphorylation in an organism or community that the file does not name
Subsystem of C1R06 (sirno/niche_expansion_data), a genome-scale metabolic model of an organism or community that the file does not name. It holds 28 reactions and 43 genes.
The model file names no subsystems; reactions are grouped by the subsystem or pathway that their identifiers have in BiGG, VMH, KEGG or MetaCyc, so a group may be only a fragment of its pathway.

1. ATP synthase (four protons for one ATP) (periplasm) (ATPS4rpp), EC 3.6.3.14
   ADP [cytosol] + Phosphate [cytosol] + 4 H+ [periplasm] => ATP [cytosol] + 3 H+ [cytosol] + H2O [cytosol]
   Genes: (SEED_fig_6666666_304724_peg_348 and SEED_fig_6666666_304724_peg_349 and SEED_fig_6666666_304724_peg_352 and SEED_fig_6666666_304724_peg_353 and SEED_fig_6666666_304724_peg_354) or (SEED_fig_6666666_304724_peg_348 and SEED_fig_6666666_304724_peg_349 and SEED_fig_6666666_304724_peg_350 and SEED_fig_6666666_304724_peg_352 and SEED_fig_6666666_304724_peg_353 and SEED_fig_6666666_304724_peg_354) or (SEED_fig_6666666_304724_peg_348 and SEED_fig_6666666_304724_peg_350 and SEED_fig_6666666_304724_peg_351 and SEED_fig_6666666_304724_peg_352 and SEED_fig_6666666_304724_peg_353 and SEED_fig_6666666_304724_peg_354 and SEED_fig_6666666_304724_peg_355)

2. Cytochrome c oxidase, synechocystis (2 protons) (CYO1bpp_syn)
   4 H+ [cytosol] + 0.5 O2 [periplasm] + 2 Ferrocytochrome c6 [periplasm] => 2 H+ [periplasm] + H2O [periplasm] + 2 Ferricytochrome c6 [periplasm]

3. Cytochrome oxidase bd (ubiquinol-8: 2 protons) (CYTBD)
   2 H+ [cytosol] + 0.5 O2 [cytosol] + Ubiquinol-8 [cytosol] => H2O [cytosol] + Ubiquinone-8 [cytosol] + 2 H+ [extracellular space]
   Genes: SEED_fig_6666666_304724_peg_2313 and SEED_fig_6666666_304724_peg_2314

4. Cytochrome oxidase bd (ubiquinol-8: 2 protons) (periplasm) (CYTBDpp)
   2 H+ [cytosol] + 0.5 O2 [cytosol] + Ubiquinol-8 [cytosol] => H2O [cytosol] + Ubiquinone-8 [cytosol] + 2 H+ [periplasm]
   Genes: SEED_fig_6666666_304724_peg_2313 or (SEED_fig_6666666_304724_peg_2313 and SEED_fig_6666666_304724_peg_2314)

5. Cytochrome oxidase bd (plastocianine-8  2 protons) (periplasm) (CYTBDpp_1)
   0.5 O2 + Plastoquinol => H2O + Plastoquinone  (periplasm)

6. Glycerol-3-phosphate dehydrogenase (ubiquinone-8) (G3PD5)
   Glycerol 3-phosphate + Ubiquinone-8 => Dihydroxyacetone phosphate + Ubiquinol-8  (cytosol)
   Genes: SEED_fig_6666666_304724_peg_1157

7. Hydrogenase (ubiquinone-8: 2 protons) (HYD1)
   2 H+ [cytosol] + H2 [cytosol] + Ubiquinone-8 [cytosol] => Ubiquinol-8 [cytosol] + 2 H+ [extracellular space]
   Genes: SEED_fig_6666666_304724_peg_3835 and SEED_fig_6666666_304724_peg_3836 and SEED_fig_6666666_304724_peg_3837

8. Hydrogenase (ubiquinone-8: 2 protons) (periplasm) (HYD1pp)
   2 H+ [cytosol] + H2 [cytosol] + Ubiquinone-8 [cytosol] => Ubiquinol-8 [cytosol] + 2 H+ [periplasm]
   Genes: (SEED_fig_6666666_304724_peg_3835 and SEED_fig_6666666_304724_peg_3837) or (SEED_fig_6666666_304724_peg_3835 and SEED_fig_6666666_304724_peg_3836 and SEED_fig_6666666_304724_peg_3837)

9. Hydrogenase (Demethylmenaquinone-8: 2 protons) (HYD3), EC 1.18.99.1
   2-Demethylmenaquinone 8 [cytosol] + 2 H+ [cytosol] + H2 [cytosol] => 2-Demethylmenaquinol 8 [cytosol] + 2 H+ [extracellular space]
   Genes: SEED_fig_6666666_304724_peg_3835 and SEED_fig_6666666_304724_peg_3836 and SEED_fig_6666666_304724_peg_3837

10. Hydrogenase (Demethylmenaquinone-8: 2 protons) (periplasm) (HYD3pp), EC 1.18.99.1
   2-Demethylmenaquinone 8 [cytosol] + 2 H+ [cytosol] + H2 [cytosol] => 2-Demethylmenaquinol 8 [cytosol] + 2 H+ [periplasm]
   Genes: (SEED_fig_6666666_304724_peg_3835 and SEED_fig_6666666_304724_peg_3837) or (SEED_fig_6666666_304724_peg_3835 and SEED_fig_6666666_304724_peg_3836 and SEED_fig_6666666_304724_peg_3837)

11. L-Lactate dehydrogenase (ubiquinone) (L_LACD2), EC 1.1.2.3
   L-Lactate + Ubiquinone-8 => Pyruvate + Ubiquinol-8  (cytosol)
   Genes: SEED_fig_6666666_304724_peg_2434 or (SEED_fig_6666666_304724_peg_2409 and SEED_fig_6666666_304724_peg_2410) or (SEED_fig_6666666_304724_peg_2409 and SEED_fig_6666666_304724_peg_2410 and SEED_fig_6666666_304724_peg_2411)

12. NADH dehydrogenase (ubiquinone-8 ) (NADH5)
   H+ + Nicotinamide adenine dinucleotide - reduced + Ubiquinone-8 => Nicotinamide adenine dinucleotide + Ubiquinol-8  (cytosol)
   Genes: SEED_fig_6666666_304724_peg_1683

13. NADH dehydrogenase (demethylmenaquinone-8 & 0 protons) (NADH9)
   2-Demethylmenaquinone 8 + H+ + Nicotinamide adenine dinucleotide - reduced => 2-Demethylmenaquinol 8 + Nicotinamide adenine dinucleotide  (cytosol)
   Genes: SEED_fig_6666666_304724_peg_1683

14. NADPH Quinone Reductase (Ubiquinone-8) (NADPHQR2)
   H+ + Nicotinamide adenine dinucleotide phosphate - reduced + Ubiquinone-8 => Nicotinamide adenine dinucleotide phosphate + Ubiquinol-8  (cytosol)
   Genes: SEED_fig_6666666_304724_peg_3331

15. NAD transhydrogenase (NADTRHD), EC 1.6.1.3
   Nicotinamide adenine dinucleotide + Nicotinamide adenine dinucleotide phosphate - reduced => Nicotinamide adenine dinucleotide - reduced + Nicotinamide adenine dinucleotide phosphate  (cytosol)
   Genes: SEED_fig_6666666_304724_peg_942

16. Nitrite Reductase (NADH) (NTRIR2x), EC 1.7.1.4
   5 H+ + 3 Nicotinamide adenine dinucleotide - reduced + Nitrite => 2 H2O + 3 Nicotinamide adenine dinucleotide + Ammonium  (cytosol)
   Genes: SEED_fig_6666666_304724_peg_2722 or SEED_fig_6666666_304724_peg_2723 or (SEED_fig_6666666_304724_peg_2723 and SEED_fig_6666666_304724_peg_2724)

17. QRr
   H+ + Nicotinamide adenine dinucleotide phosphate - reduced + Ubiquinone => Nicotinamide adenine dinucleotide phosphate + Ubiquinol  (cytosol)
   Genes: SEED_fig_6666666_304724_peg_389

18. Succinate dehyrdogenase (SUCD4)
   Flavin adenine dinucleotide reduced + Ubiquinone-8 => Flavin adenine dinucleotide oxidized + Ubiquinol-8  (cytosol)
   Genes: SEED_fig_6666666_304724_peg_2630 and SEED_fig_6666666_304724_peg_3723

19. Thioredoxin reductase (NADPH) (TRDR), EC 1.8.1.9
   H+ + Nicotinamide adenine dinucleotide phosphate - reduced + Oxidized thioredoxin => Nicotinamide adenine dinucleotide phosphate + Reduced thioredoxin  (cytosol)
   Genes: SEED_fig_6666666_304724_peg_1583 or SEED_fig_6666666_304724_peg_342 or SEED_fig_6666666_304724_peg_3783 or (SEED_fig_6666666_304724_peg_1480 and SEED_fig_6666666_304724_peg_1583)

20. CYO1b
   0.5 O2 + 2 Ferrocytochrome c C42H53FeN8O6S2 => H2O + 2 Ferricytochrome c  (cytosol)
   Genes: (SEED_fig_6666666_304724_peg_1654 and SEED_fig_6666666_304724_peg_1655 and SEED_fig_6666666_304724_peg_1657) or (SEED_fig_6666666_304724_peg_1654 and SEED_fig_6666666_304724_peg_1655 and SEED_fig_6666666_304724_peg_1656 and SEED_fig_6666666_304724_peg_1657)

21. CYO1 KT (CYO1_KT)
   2 H+ [cytosol] + Ubiquinol-8 [cytosol] + 2 Ferricytochrome c [cytosol] => Ubiquinone-8 [cytosol] + 2 H+ [periplasm] + 2 Ferrocytochrome c C42H53FeN8O6S2 [cytosol]
   Genes: SEED_fig_6666666_304724_peg_1956 and SEED_fig_6666666_304724_peg_1957 and SEED_fig_6666666_304724_peg_1958

22. Cytochrome oxidase bd (menaquinol-8: 2 protons) (periplasm) (CYTBD2pp)
   2 H+ [cytosol] + Menaquinol 8 [cytosol] + 0.5 O2 [cytosol] => H2O [cytosol] + Menaquinone 8 [cytosol] + 2 H+ [periplasm]
   Genes: SEED_fig_6666666_304724_peg_1989 or (SEED_fig_6666666_304724_peg_2313 and SEED_fig_6666666_304724_peg_2314)

23. Hydrogenase (menaquinone8: 2 protons) (periplasm) (HYD2pp)
   2 H+ [cytosol] + H2 [cytosol] + Menaquinone 8 [cytosol] => Menaquinol 8 [cytosol] + 2 H+ [periplasm]
   Genes: (SEED_fig_6666666_304724_peg_3835 and SEED_fig_6666666_304724_peg_3837) or (SEED_fig_6666666_304724_peg_3835 and SEED_fig_6666666_304724_peg_3836 and SEED_fig_6666666_304724_peg_3837)

24. L-Lactate dehydrogenase (menaquinone) (L_LACD3), EC 1.1.2.3
   L-Lactate + Menaquinone 8 => Menaquinol 8 + Pyruvate  (cytosol)
   Genes: SEED_fig_6666666_304724_peg_2434 or (SEED_fig_6666666_304724_peg_2409 and SEED_fig_6666666_304724_peg_2410) or (SEED_fig_6666666_304724_peg_2409 and SEED_fig_6666666_304724_peg_2410 and SEED_fig_6666666_304724_peg_2411)

25. NADH dehydrogenase (menaquinone-8 & 0 protons) (NADH10)
   H+ + Menaquinone 8 + Nicotinamide adenine dinucleotide - reduced => Menaquinol 8 + Nicotinamide adenine dinucleotide  (cytosol)
   Genes: SEED_fig_6666666_304724_peg_1683 or SEED_fig_6666666_304724_peg_3753

26. NADPH Quinone Reductase (Menaquinone-8) (NADPHQR3)
   H+ + Menaquinone 8 + Nicotinamide adenine dinucleotide phosphate - reduced => Menaquinol 8 + Nicotinamide adenine dinucleotide phosphate  (cytosol)
   Genes: SEED_fig_6666666_304724_peg_3753

27. Fumarate reductase (FRD7)
   Fumarate + Ubiquinol-8 => Ubiquinone-8 + Succinate  (cytosol)
   Genes: SEED_fig_6666666_304724_peg_2630

28. Succinate dehydrogenase (irreversible) (SUCDi)
   Ubiquinone-8 + Succinate => Fumarate + Ubiquinol-8  (cytosol)
   Genes: SEED_fig_6666666_304724_peg_2630 or (SEED_fig_6666666_304724_peg_2630 and SEED_fig_6666666_304724_peg_3723) or (SEED_fig_6666666_304724_peg_2630 and SEED_fig_6666666_304724_peg_3720 and SEED_fig_6666666_304724_peg_3723) or (SEED_fig_6666666_304724_peg_3720 and SEED_fig_6666666_304724_peg_3721 and SEED_fig_6666666_304724_peg_3722 and SEED_fig_6666666_304724_peg_3723)

Genes: SEED_fig_6666666_304724_peg_348, SEED_fig_6666666_304724_peg_349, SEED_fig_6666666_304724_peg_352, SEED_fig_6666666_304724_peg_353, SEED_fig_6666666_304724_peg_354, SEED_fig_6666666_304724_peg_350, SEED_fig_6666666_304724_peg_351, SEED_fig_6666666_304724_peg_355, SEED_fig_6666666_304724_peg_1654, SEED_fig_6666666_304724_peg_1655, SEED_fig_6666666_304724_peg_1657, SEED_fig_6666666_304724_peg_1656, SEED_fig_6666666_304724_peg_1956, SEED_fig_6666666_304724_peg_1957, SEED_fig_6666666_304724_peg_1958, SEED_fig_6666666_304724_peg_2313, SEED_fig_6666666_304724_peg_2314, SEED_fig_6666666_304724_peg_1989, SEED_fig_6666666_304724_peg_2630, SEED_fig_6666666_304724_peg_1157, SEED_fig_6666666_304724_peg_3835, SEED_fig_6666666_304724_peg_3836, SEED_fig_6666666_304724_peg_3837, SEED_fig_6666666_304724_peg_2434, SEED_fig_6666666_304724_peg_2409, SEED_fig_6666666_304724_peg_2410, SEED_fig_6666666_304724_peg_2411, SEED_fig_6666666_304724_peg_1683, SEED_fig_6666666_304724_peg_3753, SEED_fig_6666666_304724_peg_3331, SEED_fig_6666666_304724_peg_942, SEED_fig_6666666_304724_peg_2722, SEED_fig_6666666_304724_peg_2723, SEED_fig_6666666_304724_peg_2724, SEED_fig_6666666_304724_peg_389, SEED_fig_6666666_304724_peg_3723, SEED_fig_6666666_304724_peg_3720, SEED_fig_6666666_304724_peg_3721, SEED_fig_6666666_304724_peg_3722, SEED_fig_6666666_304724_peg_1583, SEED_fig_6666666_304724_peg_342, SEED_fig_6666666_304724_peg_3783, SEED_fig_6666666_304724_peg_1480